AGORA2 Clostridium botulinum CB11 1 1: Transport, extracellular (part 1 of 2)
Organism: Clostridium botulinum CB11 1 1
178 reactions and 154 genes.

1. 4-aminobenzoic acid transport via proton symport
   4-Aminobenzoate [extracellular space] + H+ [extracellular space] => 4-Aminobenzoate [cytosol] + H+ [cytosol]

2. 5-Aminopentanoate transport via proton symport
   5-Aminopentanoate [extracellular space] + H+ [extracellular space] <=> 5-Aminopentanoate [cytosol] + H+ [cytosol]

3. Acetoacetate Transport via Proton Symport
   Acetoacetate [extracellular space] + H+ [extracellular space] <=> Acetoacetate [cytosol] + H+ [cytosol]
   Genes: H350_RS0106995

4. Acetaldehyde Reversible Transport
   Acetaldehyde [extracellular space] <=> Acetaldehyde [cytosol]

5. N-Acetyl-D-glucosamine transport via PEP:Pyr PTS, EC 2.7.1.69
   N-acetyl-D-glucosamine [extracellular space] + Phosphoenolpyruvate [cytosol] => N-acetyl-D-glucosamine 6-phosphate(2-) [cytosol] + Pyruvate [cytosol]
   Genes: H350_RS0107690 and unknown gene and H350_RS0108430 and H350_RS0107690

6. acetate transporter
   Acetate [extracellular space] <=> Acetate [cytosol]

7. Adenosine Transport Cnt3
   Adenosine [extracellular space] + H+ [extracellular space] <=> Adenosine [cytosol] + H+ [cytosol]
   Genes: WP_003371595.1

8. Adenosylcobalamin transport via ABC system
   Adenosylcobalamin [extracellular space] + ATP [cytosol] + H2O [cytosol] => Adenosylcobalamin [cytosol] + ADP [cytosol] + H+ [cytosol] + phosphate [cytosol]
   Genes: 1289590.3.2082_56.peg or 1289590.3.2083_54.peg or 1289590.3.2084_54.peg or 1289590.3.2419_56.peg or 1289590.3.2420_55.peg or 1289590.3.2442_54.peg or 1289590.3.2443_56.peg or 1289590.3.2444_55.peg

9. L-alanyl-L-aspartate transport via ABC system
   L-alanyl-L-aspartate [extracellular space] + ATP [cytosol] + H2O [cytosol] => ADP [cytosol] + L-alanyl-L-aspartate [cytosol] + H+ [cytosol] + phosphate [cytosol]
   Genes: (H350_RS0102925 or H350_RS0116130) or H350_RS0102935 or (H350_RS0102930 or H350_RS0116125) or H350_RS0116110 or (H350_RS0102920 or H350_RS0108725 or H350_RS0106560 or H350_RS0102945)

10. L-alanyl-L-glutamine transport via ABC system
   L-alanyl-L-glutamine [extracellular space] + ATP [cytosol] + H2O [cytosol] => ADP [cytosol] + L-alanyl-L-glutamine [cytosol] + H+ [cytosol] + phosphate [cytosol]
   Genes: (H350_RS0102925 or H350_RS0116130) or H350_RS0102935 or (H350_RS0116125 or H350_RS0102930) or H350_RS0116110 or (H350_RS0108725 or H350_RS0102920 or H350_RS0106560 or H350_RS0102945)

11. L-alanyl-L-glutamate transport via ABC system
   L-alanyl-L-glutamate [extracellular space] + ATP [cytosol] + H2O [cytosol] => ADP [cytosol] + L-alanyl-L-glutamate [cytosol] + H+ [cytosol] + phosphate [cytosol]
   Genes: (H350_RS0116130 or H350_RS0102925) or H350_RS0102935 or (H350_RS0116125 or H350_RS0102930) or H350_RS0116110 or (H350_RS0108725 or H350_RS0102920 or H350_RS0106560 or H350_RS0102945)

12. L-alanylglycine transport via ABC system
   L-alanylglycine [extracellular space] + ATP [cytosol] + H2O [cytosol] => ADP [cytosol] + L-alanylglycine [cytosol] + H+ [cytosol] + phosphate [cytosol]
   Genes: (H350_RS0116130 or H350_RS0102925) or H350_RS0102935 or (H350_RS0116125 or H350_RS0102930) or H350_RS0116110 or (H350_RS0108725 or H350_RS0102920 or H350_RS0102945 or H350_RS0106560)

13. L-alanyl-L-histidine transport via ABC system
   L-alanyl-L-histidine [extracellular space] + ATP [cytosol] + H2O [cytosol] => ADP [cytosol] + L-alanyl-L-histidine [cytosol] + H+ [cytosol] + phosphate [cytosol]
   Genes: (H350_RS0116130 or H350_RS0102925) or H350_RS0102935 or (H350_RS0116125 or H350_RS0102930) or H350_RS0116110 or (H350_RS0108725 or H350_RS0102920 or H350_RS0102945 or H350_RS0106560)

14. L-alanyl-L-leucine transport via ABC system
   L-alanyl-L-leucine [extracellular space] + ATP [cytosol] + H2O [cytosol] => ADP [cytosol] + L-alanyl-L-leucine [cytosol] + H+ [cytosol] + phosphate [cytosol]
   Genes: (H350_RS0102925 or H350_RS0116130) or H350_RS0102935 or (H350_RS0116125 or H350_RS0102930) or H350_RS0116110 or (H350_RS0102945 or H350_RS0106560 or H350_RS0102920 or H350_RS0108725)

15. L-alanyl-L-threonine transport via ABC system
   L-alanyl-L-threonine [extracellular space] + ATP [cytosol] + H2O [cytosol] => ADP [cytosol] + L-alanyl-L-threonine [cytosol] + H+ [cytosol] + phosphate [cytosol]
   Genes: (H350_RS0116130 or H350_RS0102925) or H350_RS0102935 or (H350_RS0116125 or H350_RS0102930) or H350_RS0116110 or (H350_RS0102945 or H350_RS0106560 or H350_RS0102920 or H350_RS0108725)

16. L-Alanine Reversible Transport via Proton Symport
   L-alanine [extracellular space] + H+ [extracellular space] <=> L-alanine [cytosol] + H+ [cytosol]
   Genes: H350_RS0117670

17. arbutin transport via PEP:Pyr PTS
   Arbutin [extracellular space] + Phosphoenolpyruvate [cytosol] => Arbutin 6-phosphate [cytosol] + Pyruvate [cytosol]
   Genes: (H350_RS0102580 or H350_RS0113140) and unknown gene and H350_RS0108430 and (H350_RS0113140 or H350_RS0102580) and (H350_RS0102580 or H350_RS0113140)

18. L-arabinose transport via ABC system, EC 3.6.3.17
   L-arabinose [extracellular space] + ATP [cytosol] + H2O [cytosol] => ADP [cytosol] + L-arabinose [cytosol] + H+ [cytosol] + phosphate [cytosol]
   Genes: ((H350_RS0106275 or H350_RS0113485) and (H350_RS0114275 or H350_RS0106270 or H350_RS0113480) and H350_RS0106265) or H350_RS0117805

19. L-arginine transport via ABC system, EC 3.6.3.21
   L-arginine [extracellular space] + ATP [cytosol] + H2O [cytosol] => ADP [cytosol] + L-arginine [cytosol] + H+ [cytosol] + phosphate [cytosol]
   Genes: 1289590.3.3015_30.peg

20. L arginine transport in via proton symport
   L-arginine [extracellular space] + H+ [extracellular space] => L-arginine [cytosol] + H+ [cytosol]

21. L-aspartate reversible transport via proton symport
   L-aspartate [extracellular space] + H+ [extracellular space] <=> L-aspartate [cytosol] + H+ [cytosol]

22. Biotin transport via ABC system
   ATP [cytosol] + Biotin [extracellular space] + H2O [cytosol] => ADP [cytosol] + Biotin [cytosol] + H+ [cytosol] + phosphate [cytosol]
   Genes: 1289590.3.1875_16.peg or 1289590.3.3291_16.peg

23. butanesulfonate transport via ABC system
   ATP [cytosol] + butanesulfonate [extracellular space] + H2O [cytosol] => ADP [cytosol] + butanesulfonate [cytosol] + H+ [cytosol] + phosphate [cytosol]
   Genes: unknown gene and H350_RS0108825 and unknown gene

24. Butyrate Transport via Proton Symport, Reversible
   Butyrate [extracellular space] + H+ [extracellular space] <=> Butyrate [cytosol] + H+ [cytosol]
   Genes: H350_RS0106995

25. Lysine/Cadaverine antiporter
   1,5-Diaminopentane [cytosol] + H+ [extracellular space] + L-lysine [extracellular space] <=> 1,5-Diaminopentane [extracellular space] + H+ [cytosol] + L-lysine [cytosol]
   Genes: H350_RS0105070

26. L-lysine reversible transport via proton symport
   H+ [extracellular space] + L-lysine [extracellular space] <=> H+ [cytosol] + L-lysine [cytosol]

27. Calcium transport via proton antiport, irreversible
   calcium(2+) [extracellular space] + H+ [cytosol] => calcium(2+) [cytosol] + H+ [extracellular space]

28. Cob(1)alamin transport via ABC system, EC 3.6.3.33
   ATP [cytosol] + Cob(I)alamin [extracellular space] + H2O [cytosol] => ADP [cytosol] + Cob(I)alamin [cytosol] + H+ [cytosol] + phosphate [cytosol]
   Genes: H350_RS0112490 and (H350_RS0112500 or H350_RS0112385) and unknown gene and (H350_RS0112380 or H350_RS0107145 or H350_RS0112495)

29. Cob(II)alamin transport via ABC system
   ATP [cytosol] + Cob(II)alamin [extracellular space] + H2O [cytosol] => ADP [cytosol] + Cob(II)alamin [cytosol] + H+ [cytosol] + phosphate [cytosol]
   Genes: (H350_RS0112495 or H350_RS0107145 or H350_RS0112380) and (H350_RS0112500 or H350_RS0112385) and H350_RS0112490

30. cadmium transport out via ABC system, EC 3.6.3.3, 3.6.3.46
   ATP [cytosol] + Cadmium [cytosol] + H2O [cytosol] => ADP [cytosol] + Cadmium [extracellular space] + H+ [cytosol] + phosphate [cytosol]
   Genes: H350_RS0115600 or H350_RS0106765

31. cellobiose transport via PEPPyr PTS
   cellobiose [extracellular space] + Phosphoenolpyruvate [cytosol] => 6-Phospho-beta-D-glucosyl-(1,4)-D-glucose [cytosol] + Pyruvate [cytosol]
   Genes: (H350_RS0113170 and H350_RS0113185) or H350_RS0113190

32. L-cysteinylglycine transport via ABC system
   ATP [cytosol] + L-cysteinylglycine [extracellular space] + H2O [cytosol] => ADP [cytosol] + L-cysteinylglycine [cytosol] + H+ [cytosol] + phosphate [cytosol]
   Genes: (H350_RS0102925 or H350_RS0116130) or H350_RS0102935 or (H350_RS0116125 or H350_RS0102930) or H350_RS0116110 or (H350_RS0108725 or H350_RS0102920 or H350_RS0102945 or H350_RS0106560)

33. choline transport via ABC system
   ATP [cytosol] + Choline [extracellular space] + H2O [cytosol] => ADP [cytosol] + Choline [cytosol] + H+ [cytosol] + phosphate [cytosol]
   Genes: H350_RS0102455

34. choline transport via proton symport, reversible
   Choline [extracellular space] + H+ [extracellular space] <=> Choline [cytosol] + H+ [cytosol]

35. Choline ABC transport
   ATP [cytosol] + Choline sulfate [extracellular space] + H2O [cytosol] => ADP [cytosol] + Choline sulfate [cytosol] + H+ [cytosol] + phosphate [cytosol]
   Genes: H350_RS0102455

36. CO2 Transporter via Diffusion
   CO2 [extracellular space] <=> CO2 [cytosol]

37. cobalt transport in/out via permease (no H+)
   Co2+ [cytosol] <=> Co2+ [extracellular space]
   Genes: H350_RS0101035

38. chromate transport out via proton antiport
   chromate [cytosol] + H+ [extracellular space] <=> chromate [extracellular space] + H+ [cytosol]
   Genes: H350_RS0108420 or H350_RS0108425

39. L-cysteine reversible transport via proton symport
   L-cysteine [extracellular space] + H+ [extracellular space] <=> L-cysteine [cytosol] + H+ [cytosol]

40. Cytidine Transport in via Proton Symport, Reversible
   Cytidine [extracellular space] + H+ [extracellular space] <=> Cytidine [cytosol] + H+ [cytosol]
   Genes: WP_003371595.1

41. deoxyadenosine transport in via proton symport reversible
   2-deoxyadenosine [extracellular space] + H+ [extracellular space] <=> 2-deoxyadenosine [cytosol] + H+ [cytosol]
   Genes: unknown gene and WP_003371595.1

42. D-Alanine Transport via Proton Symport
   D-alanine [extracellular space] + H+ [extracellular space] <=> D-alanine [cytosol] + H+ [cytosol]
   Genes: H350_RS0117670

43. deoxycytidine transport in via proton symport reversible
   Deoxycytidine [extracellular space] + H+ [extracellular space] <=> Deoxycytidine [cytosol] + H+ [cytosol]
   Genes: WP_003371595.1

44. Dextrin uptake via ABC transporter
   ATP [cytosol] + Dextrin [extracellular space] + H2O [cytosol] => ADP [cytosol] + Dextrin [cytosol] + H+ [cytosol] + phosphate [cytosol]

45. Gemcitabine (2,2-difluorodeoxycytidine) Purine nucleoside ABC transporter
   ATP [cytosol] + Gemcitabine [extracellular space] + H2O [cytosol] => ADP [cytosol] + Gemcitabine [cytosol] + H+ [cytosol] + phosphate [cytosol]

46. 2,2-Difluorodeoxyuridine export
   2,2-Difluorodeoxyuridine [cytosol] => 2,2-Difluorodeoxyuridine [extracellular space]

47. deoxyguanosine transport in via proton symport
   Deoxyguanosine [extracellular space] + H+ [extracellular space] => Deoxyguanosine [cytosol] + H+ [cytosol]
   Genes: WP_003371595.1

48. 5,6-Dihydro 5-Fluoro Uracil Transport via Faciliated Diffusion
   5,6-Dihydro-5-fluorouracil [extracellular space] <=> 5,6-Dihydro-5-fluorouracil [cytosol]
   Genes: 1289590.3.2427.peg

49. deoxyinosine transport in via proton symport
   Deoxyinosine [extracellular space] + H+ [extracellular space] => Deoxyinosine [cytosol] + H+ [cytosol]
   Genes: WP_003371595.1

50. Deoxyribose transport via ABC system
   ATP [cytosol] + 2-deoxy-D-ribose [extracellular space] + H2O [cytosol] => ADP [cytosol] + 2-deoxy-D-ribose [cytosol] + H+ [cytosol] + phosphate [cytosol]
   Genes: H350_RS0113070 and H350_RS0113080 and H350_RS0113075 and H350_RS0113085

51. deoxyuridine transport in via proton symport
   Deoxyuridine [extracellular space] + H+ [extracellular space] => Deoxyuridine [cytosol] + H+ [cytosol]
   Genes: WP_003371595.1

52. D-Lactate Transport via Proton Symport
   H+ [extracellular space] + D-lactate [extracellular space] <=> H+ [cytosol] + D-lactate [cytosol]

53. Ethanolamine transport in via proton symport
   Ethanolamine [extracellular space] + H+ [extracellular space] => Ethanolamine [cytosol] + H+ [cytosol]
   Genes: H350_RS0110445

54. ethanesulfonate transport via ABC system
   ATP [cytosol] + ethanesulfonate [extracellular space] + H2O [cytosol] => ADP [cytosol] + ethanesulfonate [cytosol] + H+ [cytosol] + phosphate [cytosol]
   Genes: unknown gene and H350_RS0108825 and unknown gene

55. ethanol reversible transport via proton symport
   Ethanol [extracellular space] + H+ [extracellular space] <=> Ethanol [cytosol] + H+ [cytosol]

56. Fucose 1-phosphate transport via phosphate antiport
   L-Fucose 1-phosphate [extracellular space] + 2 phosphate [cytosol] <=> L-Fucose 1-phosphate [cytosol] + 2 phosphate [extracellular space]
   Genes: H350_RS0109200

57. iron (II) transport via ABC system
   ATP [cytosol] + Fe2+ [extracellular space] + H2O [cytosol] => ADP [cytosol] + Fe2+ [cytosol] + H+ [cytosol] + phosphate [cytosol]
   Genes: H350_RS0115100 or H350_RS0109960 or H350_RS0115955

58. iron (III) transport via ABC system, EC 3.6.3.30
   ATP [cytosol] + Fe3+ [extracellular space] + H2O [cytosol] => ADP [cytosol] + Fe3+ [cytosol] + H+ [cytosol] + phosphate [cytosol]

59. Ferrichrome transport via ABC module
   ATP [cytosol] + Ferrichrome [extracellular space] + H2O [cytosol] => ADP [cytosol] + Ferrichrome [cytosol] + H+ [cytosol] + phosphate [cytosol]
   Genes: (H350_RS0107510 and unknown gene and H350_RS0107500) or unknown genes and H350_RS0100160)

60. formate transport in via proton symport
   Formate [extracellular space] + H+ [extracellular space] <=> Formate [cytosol] + H+ [cytosol]
   Genes: WP_003371724.1 or H350_RS0108080

61. D-fructose transport via PEP:Pyr PTS
   D-Fructose [extracellular space] + Phosphoenolpyruvate [cytosol] => D-Fructose 1-phosphate [cytosol] + Pyruvate [cytosol]
   Genes: H350_RS0104990 and unknown gene and H350_RS0108430 and H350_RS0104990 and H350_RS0104990

62. Glucose-6-phosphate transport via phosphate antiport
   D-Glucose 6-phosphate [extracellular space] + 2 phosphate [cytosol] => D-Glucose 6-phosphate [cytosol] + 2 phosphate [extracellular space]
   Genes: H350_RS0109200

63. Galactitol transport via PEP:Pyr PTS
   galactitol [extracellular space] + Phosphoenolpyruvate [cytosol] => Galactitol 1-phosphate [cytosol] + Pyruvate [cytosol]
   Genes: unknown genes and H350_RS0108430 and unknown genes

64. D-galactose transport via ABC system, EC 3.6.3.17
   ATP [cytosol] + D-Galactose [extracellular space] + H2O [cytosol] => ADP [cytosol] + D-Galactose [cytosol] + H+ [cytosol] + phosphate [cytosol]

65. D-Galactose Transport via Proton Symport
   D-Galactose [extracellular space] + 2 H+ [extracellular space] <=> D-Galactose [cytosol] + 2 H+ [cytosol]
   Genes: H350_RS0117260

66. D-glucosamine transport via PEP:Pyr PTS
   D-Glucosamine [extracellular space] + Phosphoenolpyruvate [cytosol] => D-Glucosamine 6-phosphate [cytosol] + Pyruvate [cytosol]
   Genes: H350_RS0108430 and unknown gene

67. D-glucose transport via ABC system, EC 3.6.3.17
   ATP [cytosol] + D-glucose [extracellular space] + H2O [cytosol] => ADP [cytosol] + D-glucose [cytosol] + H+ [cytosol] + phosphate [cytosol]
   Genes: (H350_RS0106265 and (H350_RS0113480 or H350_RS0106270 or H350_RS0114275) and (H350_RS0113485 or H350_RS0106275)) or H350_RS0117805

68. D-glucose transport via PEP:Pyr PTS
   D-glucose [extracellular space] + Phosphoenolpyruvate [cytosol] => D-Glucose 6-phosphate [cytosol] + Pyruvate [cytosol]
   Genes: unknown genes and H350_RS0107695) or unknown genes and H350_RS0107695 and H350_RS0108430 and unknown gene) or (H350_RS0108285 and H350_RS0108285)

69. D-glucose transport in via proton symport
   D-glucose [extracellular space] + H+ [extracellular space] => D-glucose [cytosol] + H+ [cytosol]
   Genes: H350_RS0117260

70. L-glutamine reversible transport via proton symport
   L-glutamine [extracellular space] + H+ [extracellular space] <=> L-glutamine [cytosol] + H+ [cytosol]

71. L-glutamate transport via proton symport, reversible
   L-glutamate [extracellular space] + H+ [extracellular space] <=> L-glutamate [cytosol] + H+ [cytosol]
   Genes: H350_RS0107565 or H350_RS0105185

72. Glycyl-L-asparagine transport via ABC system
   ATP [cytosol] + Glycyl-L-asparagine [extracellular space] + H2O [cytosol] => ADP [cytosol] + Glycyl-L-asparagine [cytosol] + H+ [cytosol] + phosphate [cytosol]
   Genes: (H350_RS0116130 or H350_RS0102925) or H350_RS0102935 or (H350_RS0102930 or H350_RS0116125) or H350_RS0116110 or (H350_RS0102945 or H350_RS0106560 or H350_RS0102920 or H350_RS0108725)

73. Glycyl-L-aspartate transport via ABC system
   ATP [cytosol] + Glycyl-L-aspartate [extracellular space] + H2O [cytosol] => ADP [cytosol] + Glycyl-L-aspartate [cytosol] + H+ [cytosol] + phosphate [cytosol]
   Genes: (H350_RS0116130 or H350_RS0102925) or H350_RS0102935 or (H350_RS0116125 or H350_RS0102930) or H350_RS0116110 or (H350_RS0102945 or H350_RS0106560 or H350_RS0108725 or H350_RS0102920)

74. Glycine betaine transport via ABC system
   ATP [cytosol] + glycine betaine [extracellular space] + H2O [cytosol] => ADP [cytosol] + glycine betaine [cytosol] + H+ [cytosol] + phosphate [cytosol]
   Genes: H350_RS0106905 or H350_RS0102450

75. sn-Glycerol 3-phosphate transport via ABC system, EC 3.6.3.20
   ATP [cytosol] + Glycerol 3-phosphate [extracellular space] + H2O [cytosol] => ADP [cytosol] + Glycerol 3-phosphate [cytosol] + H+ [cytosol] + phosphate [cytosol]
   Genes: H350_RS0105715

76. glycerol-3-phosphate transport in via proton symport irreversible
   Glycerol 3-phosphate [extracellular space] + H+ [extracellular space] => Glycerol 3-phosphate [cytosol] + H+ [cytosol]
   Genes: H350_RS0108040

77. Gly-Cys ABC transporter
   ATP [cytosol] + Gly-Cys [extracellular space] + H2O [cytosol] => ADP [cytosol] + Gly-Cys [cytosol] + H+ [cytosol] + phosphate [cytosol]
   Genes: (H350_RS0116130 or H350_RS0102925) or H350_RS0102935 or (H350_RS0116125 or H350_RS0102930) or H350_RS0116110 or (H350_RS0108725 or H350_RS0102920 or H350_RS0106560 or H350_RS0102945)

78. Glycerol Transport via Channel
   Glycerol [cytosol] <=> Glycerol [extracellular space]
   Genes: H350_RS0106415 or H350_RS0100080

79. Glycyl-L-glutamine transport via ABC system
   ATP [cytosol] + Glycyl-L-glutamine [extracellular space] + H2O [cytosol] => ADP [cytosol] + Glycyl-L-glutamine [cytosol] + H+ [cytosol] + phosphate [cytosol]
   Genes: (H350_RS0116130 or H350_RS0102925) or H350_RS0102935 or (H350_RS0102930 or H350_RS0116125) or H350_RS0116110 or (H350_RS0108725 or H350_RS0102920 or H350_RS0102945 or H350_RS0106560)

80. Glycyl-L-glutamate transport via ABC system
   ATP [cytosol] + Glycyl-L-glutamate [extracellular space] + H2O [cytosol] => ADP [cytosol] + Glycyl-L-glutamate [cytosol] + H+ [cytosol] + phosphate [cytosol]
   Genes: (H350_RS0102925 or H350_RS0116130) or H350_RS0102935 or (H350_RS0116125 or H350_RS0102930) or H350_RS0116110 or (H350_RS0106560 or H350_RS0102945 or H350_RS0108725 or H350_RS0102920)

81. Transport of Glycylleucine by the Apical Pept1 Amino Acid Transporters
   Glycylleucine [extracellular space] + H+ [extracellular space] => Glycylleucine [cytosol] + H+ [cytosol]
   Genes: (H350_RS0116130 or H350_RS0102925) or H350_RS0102935 or (H350_RS0116125 or H350_RS0102930) or H350_RS0116110 or (H350_RS0102945 or H350_RS0106560 or H350_RS0108725 or H350_RS0102920)

82. Glycyl-L-methionine transport via ABC system
   ATP [cytosol] + Glycyl-L-methionine [extracellular space] + H2O [cytosol] => ADP [cytosol] + Glycyl-L-methionine [cytosol] + H+ [cytosol] + phosphate [cytosol]
   Genes: (H350_RS0116130 or H350_RS0102925) or H350_RS0102935 or (H350_RS0116125 or H350_RS0102930) or H350_RS0116110 or (H350_RS0108725 or H350_RS0102920 or H350_RS0106560 or H350_RS0102945)

83. Glycyl-L-phenylalanine transport via ABC system
   ATP [cytosol] + Glycylphenylalanine [extracellular space] + H2O [cytosol] => ADP [cytosol] + Glycylphenylalanine [cytosol] + H+ [cytosol] + phosphate [cytosol]
   Genes: (H350_RS0116130 or H350_RS0102925) or H350_RS0102935 or (H350_RS0116125 or H350_RS0102930) or H350_RS0116110 or (H350_RS0102945 or H350_RS0106560 or H350_RS0108725 or H350_RS0102920)